# De Novo Triacylglycerol Biosynthesis TG(14:0/14:1(9Z)/24:1(15Z)) (SMP0063956, PW064966)

Organism: Mus musculus
Category: Metabolic

## Summary
A triglyceride (TG, triacylglycerol, TAG, or triacylglyceride) is an ester derived from glycerol and three fatty acids. Triglycerides are the main constituents of body fat in humans and other animals, as well as vegetable fat. They are also present in the blood to enable the bidirectional transference of adipose fat and blood glucose from the liver, and are a major component of human skin oils (Wikipedia). De novo biosynthesis of triglycerides is also known as the phosphatidic acid pathway, and it is mainly associated with the liver and adipose tissue. All membrane-localized enzymes are coloured dark green in the image. First, dihydroxyacetone phosphate (or glycerone phosphate) from glycolysis is used by the cytosolic enzyme glycerol-3-phosphate dehydrogenase [NAD(+)] to synthesize sn-glycerol 3-phosphate. Second, the mitochondrial outer membrane enzyme glycerol-3-phosphate acyltransferase esterifies an acyl-group to the sn-1 position of sn-glycerol 3-phosphate to form 1-acyl-sn-glycerol 3-phosphate (lysophosphatidic acid or LPA). The next three steps are localized to the endoplasmic reticulum membrane. The enzyme 1-acyl-sn-glycerol-3-phosphate acyltransferase converts LPA into phosphatidic acid (1,2-diacyl-sn-glycerol 3-phosphate) by esterifying an acyl-group to the sn-2 position of the glycerol backbone. Next, magnesium-dependent phosphatidate phosphatase catalyzes the conversion of phosphatidic acid into diacylglycerol. Last, the enzyme diacylglycerol O-acyltransferase synthesizes triacylglycerol from diacylglycerol and a fatty acyl-CoA.

## Reactions
1. NADH + Dihydroxyacetone phosphate + Hydrogen Ion => NAD + Glycerol 3-phosphate; catalyst: Glycerol-3-phosphate dehydrogenase [NAD(+)], cytoplasmic (Gpd1)
2. Tetradecanoyl-CoA + Glycerol 3-phosphate => Coenzyme A + LPA(14:0/0:0); catalyst: Glycerol-3-phosphate acyltransferase 1, mitochondrial (Gpam)
3. Transport: LPA(14:0/0:0) [Mitochondrial Outer Membrane] => LPA(14:0/0:0) [Endoplasmic Reticulum Membrane]
4. LPA(14:0/0:0) + Myristoleoyl-CoA => Coenzyme A + PA(14:0/14:1(9Z)); catalyst: 1-acyl-sn-glycerol-3-phosphate acyltransferase beta (Agpat2)
5. PA(14:0/14:1(9Z)) + Water => DG(14:0/14:1(9Z)/0:0) + Phosphate; catalyst: Phosphatidate phosphatase LPIN1 (Lpin1)
6. Nervonoyl-CoA + DG(14:0/14:1(9Z)/0:0) => Coenzyme A + TG(14:0/14:1(9Z)/24:1(15Z)); catalyst: Diacylglycerol O-acyltransferase 1 (Dgat1)

## Linked pathways
Glycolysis via Dihydroxyacetone phosphate

## Proteins
Diacylglycerol O-acyltransferase 1 (Dgat1, Q9Z2A7); Glycerol-3-phosphate acyltransferase 1, mitochondrial (Gpam, Q61586); Phosphatidate phosphatase LPIN1 (Lpin1, Q91ZP3); 1-acyl-sn-glycerol-3-phosphate acyltransferase beta (Agpat2, Q8K3K7); Glycerol-3-phosphate dehydrogenase [NAD(+)], cytoplasmic (Gpd1, P13707)

## Metabolites
Coenzyme A; DG(14:0/14:1(9Z)/0:0); Dihydroxyacetone phosphate; Glycerol 3-phosphate; Hydrogen Ion; LPA(14:0/0:0); Myristoleoyl-CoA; NAD; NADH; Nervonoyl-CoA; PA(14:0/14:1(9Z)); Phosphate; TG(14:0/14:1(9Z)/24:1(15Z)); Tetradecanoyl-CoA; Water